Propanoate metabolism in Shewanella baltica
Subsystem of Shewanella_baltica_S30_bc25_testmultiplegenomes (TheMEMOLab/SalmonMicrobialGenomeAtlas_SMGA), a genome-scale metabolic model of Shewanella baltica. It holds 7 reactions and 13 genes.

1. Acetoacetyl Coenzyme A:Acetate Coa-Transferase (AACOAT), EC 6.2.1.16
   Acetoacetate + ATP + CoA => Acetoacetyl-CoA + AMP + Diphosphate  (cytosol)
   Genes: Shewanella_baltica_S30_bc25__testmultiplegenomes.RAST.CDS.1522 and (Shewanella_baltica_S30_bc25__testmultiplegenomes.RAST.CDS.2574 or Shewanella_baltica_S30_bc25__testmultiplegenomes.RAST.CDS.4228 or Shewanella_baltica_S30_bc25__testmultiplegenomes.RAST.CDS.1756 or Shewanella_baltica_S30_bc25__testmultiplegenomes.RAST.CDS.81 or Shewanella_baltica_S30_bc25__testmultiplegenomes.RAST.CDS.3538)

2. Acylyl-CoA reductase (ACOAR)
   H+ + NADPH + acryloyl-CoA(4-) <=> NADP+ + Propanoyl-CoA  (cytosol)
   Genes: Shewanella_baltica_S30_bc25__testmultiplegenomes.RAST.CDS.4340

3. 2-Methylcitrate Synthase (MCITS), EC 2.3.3.5
   H2O + Oxaloacetate + Propanoyl-CoA => 2-methylcitrate(3-) + CoA + H+  (cytosol)
   Genes: Shewanella_baltica_S30_bc25__testmultiplegenomes.RAST.CDS.338

4. Phosphate acetyltransferase (PTA2), EC 2.3.1.222, 2.3.1.8
   phosphate + Propanoyl-CoA => CoA + Propanoyl phosphate  (cytosol)
   Genes: Shewanella_baltica_S30_bc25__testmultiplegenomes.RAST.CDS.1682 or Shewanella_baltica_S30_bc25__testmultiplegenomes.RAST.CDS.1681

5. 2-Methylisocitrate Dehydratase (MICITDr), EC 4.2.1.99
   (Z)-but-2-ene-1,2,3-tricarboxylate + H2O <=> (2S,3R)-3-hydroxybutane-1,2,3-tricarboxylate  (cytosol)
   Genes: Shewanella_baltica_S30_bc25__testmultiplegenomes.RAST.CDS.439

6. methylisocitrate lyase (MCITL2), EC 4.1.3.30
   (2S,3R)-3-hydroxybutane-1,2,3-tricarboxylate <=> Pyruvate + Succinate  (cytosol)
   Genes: Shewanella_baltica_S30_bc25__testmultiplegenomes.RAST.CDS.340

7. 2-Oxobutanoate formate lyase (OBTFL), EC 2.3.1, 2.3.1.54
   2-Oxobutanoate + CoA => Formate + Propanoyl-CoA  (cytosol)
   Genes: Shewanella_baltica_S30_bc25__testmultiplegenomes.RAST.CDS.1686